Transport, extracellular in Enterococcus faecalis B15725 (part 1 of 2)
Subsystem of AGORA2 Enterococcus faecalis B15725, a genome-scale metabolic model of Enterococcus faecalis B15725, version 2.01. It holds 173 reactions and 179 genes.

1. 1,5-Diaminopentane (cadaverine) export (15DAPt)
   1,5-Diaminopentane [cytosol] -> 1,5-Diaminopentane [extracellular space]

2. 2-Oxobutanoate transport via proton symport, reversible (2OBUTt2r)
   2-Oxobutanoate [extracellular space] + H+ [extracellular space] <-> 2-Oxobutanoate [cytosol] + H+ [cytosol]

3. 4-aminobenzoic acid transport via proton symport (4ABZt2)
   4-Aminobenzoate [extracellular space] + H+ [extracellular space] -> 4-Aminobenzoate [cytosol] + H+ [cytosol]

4. 5-Fluorouracil transport via Faciliated Diffusion (5FURAt)
   5-Fluorouracil [extracellular space] <-> 5-Fluorouracil [cytosol]

5. Acetaldehyde Reversible Transport (ACALDt)
   Acetaldehyde [extracellular space] <-> Acetaldehyde [cytosol]
   MetaNetX MNXR95212

6. N-acetylglucosamine transport via proton symport irreversible (ACGAMt2)
   N-acetyl-D-glucosamine [extracellular space] + H+ [extracellular space] -> N-acetyl-D-glucosamine [cytosol] + H+ [cytosol]

7. N-Acetyl-D-glucosamine transport via PEP:Pyr PTS (ACGApts), EC 2.7.1.69
   N-acetyl-D-glucosamine [extracellular space] + Phosphoenolpyruvate [cytosol] -> N-acetyl-D-glucosamine 6-phosphate(2-) [cytosol] + Pyruvate [cytosol]
   Genes: Q93_RS17095 and unknown gene and Q93_RS13830 and Q93_RS13830
   MetaNetX MNXR81468

8. Transport of Pyruvate Reversible via Proton Symport (PYRt2r)
   H+ [extracellular space] + Pyruvate [extracellular space] <-> H+ [cytosol] + Pyruvate [cytosol]

9. R acetoin diffusion (ACTNdiff)
   (R)-Acetoin [extracellular space] <-> (R)-Acetoin [cytosol]

10. acetate transporter (ACtr)
   Acetate [extracellular space] <-> Acetate [cytosol]

11. adenine transport in via proton symport (ADEt2)
   Adenine [extracellular space] + H+ [extracellular space] -> Adenine [cytosol] + H+ [cytosol]

12. Adenosine Transport Cnt3 (ADNCNT3tc)
   Adenosine [extracellular space] + H+ [extracellular space] <-> Adenosine [cytosol] + H+ [cytosol]
   MetaNetX MNXR491

13. Adenosylcobalamin transport via ABC system (ADOCBLabc)
   Adenosylcobalamin [extracellular space] + ATP [cytosol] + H2O [cytosol] -> Adenosylcobalamin [cytosol] + ADP [cytosol] + H+ [cytosol] + phosphate [cytosol]
   Genes: 1151186.3.1305_56.peg
   MetaNetX MNXR79875

14. L-alanyl-L-aspartate transport via ABC system (ALAASPabc)
   L-alanyl-L-aspartate [extracellular space] + ATP [cytosol] + H2O [cytosol] -> ADP [cytosol] + L-alanyl-L-aspartate [cytosol] + H+ [cytosol] + phosphate [cytosol]
   Genes: (Q93_RS08350 or Q93_RS16170) or (Q93_RS08360 or Q93_RS16180) or (Q93_RS08345 or Q93_RS16175) or (Q93_RS17695 or Q93_RS16195 or Q93_RS15130 or Q93_RS16645 or Q93_RS19325 or Q93_RS10040 or Q93_RS13820 or Q93_RS08670 or Q93_RS11585 or Q93_RS08480 or Q93_RS11345 or Q93_RS17690 or Q93_RS08365)
   MetaNetX MNXR66728

15. L-alanyl-L-glutamine transport via ABC system (ALAGLNabc)
   L-alanyl-L-glutamine [extracellular space] + ATP [cytosol] + H2O [cytosol] -> ADP [cytosol] + L-alanyl-L-glutamine [cytosol] + H+ [cytosol] + phosphate [cytosol]
   Genes: (Q93_RS16170 or Q93_RS08350) or (Q93_RS08360 or Q93_RS16180) or (Q93_RS08345 or Q93_RS16175) or (Q93_RS08365 or Q93_RS17690 or Q93_RS08480 or Q93_RS11345 or Q93_RS11585 or Q93_RS08670 or Q93_RS13820 or Q93_RS10040 or Q93_RS16645 or Q93_RS19325 or Q93_RS15130 or Q93_RS16195 or Q93_RS17695)
   MetaNetX MNXR66733

16. L-alanyl-L-glutamate transport via ABC system (ALAGLUabc)
   L-alanyl-L-glutamate [extracellular space] + ATP [cytosol] + H2O [cytosol] -> ADP [cytosol] + L-alanyl-L-glutamate [cytosol] + H+ [cytosol] + phosphate [cytosol]
   Genes: (Q93_RS16170 or Q93_RS08350) or (Q93_RS08360 or Q93_RS16180) or (Q93_RS16175 or Q93_RS08345) or (Q93_RS11585 or Q93_RS08365 or Q93_RS17690 or Q93_RS08480 or Q93_RS11345 or Q93_RS13820 or Q93_RS08670 or Q93_RS16645 or Q93_RS19325 or Q93_RS15130 or Q93_RS10040 or Q93_RS16195 or Q93_RS17695)
   MetaNetX MNXR27782

17. L-alanylglycine transport via ABC system (ALAGLYabc)
   L-alanylglycine [extracellular space] + ATP [cytosol] + H2O [cytosol] -> ADP [cytosol] + L-alanylglycine [cytosol] + H+ [cytosol] + phosphate [cytosol]
   Genes: (Q93_RS08350 or Q93_RS16170) or (Q93_RS08360 or Q93_RS16180) or (Q93_RS16175 or Q93_RS08345) or (Q93_RS11585 or Q93_RS17690 or Q93_RS08480 or Q93_RS11345 or Q93_RS08365 or Q93_RS13820 or Q93_RS08670 or Q93_RS15130 or Q93_RS16645 or Q93_RS19325 or Q93_RS10040 or Q93_RS17695 or Q93_RS16195)
   MetaNetX MNXR66734

18. L-alanyl-L-histidine transport via ABC system (ALAHISabc)
   L-alanyl-L-histidine [extracellular space] + ATP [cytosol] + H2O [cytosol] -> ADP [cytosol] + L-alanyl-L-histidine [cytosol] + H+ [cytosol] + phosphate [cytosol]
   Genes: (Q93_RS08350 or Q93_RS16170) or (Q93_RS08360 or Q93_RS16180) or (Q93_RS16175 or Q93_RS08345) or (Q93_RS08670 or Q93_RS13820 or Q93_RS17690 or Q93_RS08480 or Q93_RS11345 or Q93_RS08365 or Q93_RS11585 or Q93_RS17695 or Q93_RS16195 or Q93_RS10040 or Q93_RS15130 or Q93_RS16645 or Q93_RS19325)
   MetaNetX MNXR66735

19. L-alanyl-L-leucine transport via ABC system (ALALEUabc)
   L-alanyl-L-leucine [extracellular space] + ATP [cytosol] + H2O [cytosol] -> ADP [cytosol] + L-alanyl-L-leucine [cytosol] + H+ [cytosol] + phosphate [cytosol]
   Genes: (Q93_RS16170 or Q93_RS08350) or (Q93_RS16180 or Q93_RS08360) or (Q93_RS16175 or Q93_RS08345) or (Q93_RS08480 or Q93_RS17690 or Q93_RS11345 or Q93_RS08365 or Q93_RS11585 or Q93_RS08670 or Q93_RS13820 or Q93_RS10040 or Q93_RS15130 or Q93_RS16645 or Q93_RS19325 or Q93_RS17695 or Q93_RS16195)
   MetaNetX MNXR66736

20. Transport of Alanine via Pat4 (ALAPAT4te)
   L-alanine [extracellular space] <-> L-alanine [cytosol]
   Genes: 1151186.3.780.peg

21. L-alanyl-L-threonine transport via ABC system (ALATHRabc)
   L-alanyl-L-threonine [extracellular space] + ATP [cytosol] + H2O [cytosol] -> ADP [cytosol] + L-alanyl-L-threonine [cytosol] + H+ [cytosol] + phosphate [cytosol]
   Genes: (Q93_RS08350 or Q93_RS16170) or (Q93_RS08360 or Q93_RS16180) or (Q93_RS08345 or Q93_RS16175) or (Q93_RS16195 or Q93_RS17695 or Q93_RS19325 or Q93_RS16645 or Q93_RS15130 or Q93_RS10040 or Q93_RS13820 or Q93_RS08670 or Q93_RS11585 or Q93_RS08365 or Q93_RS17690 or Q93_RS08480 or Q93_RS11345)
   MetaNetX MNXR79909

22. Allatoin transport in via proton symport (ALLTNt2r)
   Allantoin [extracellular space] + H+ [extracellular space] <-> Allantoin [cytosol] + H+ [cytosol]
   Genes: Q93_RS20340 or Q93_RS08870
   MetaNetX MNXR81660

23. arbutin transport via PEP:Pyr PTS (ARBTpts)
   Arbutin [extracellular space] + Phosphoenolpyruvate [cytosol] -> Arbutin 6-phosphate [cytosol] + Pyruvate [cytosol]
   Genes: (Q93_RS14260 or Q93_RS10785 or Q93_RS07460) and unknown gene and Q93_RS17095 and (Q93_RS07460 or Q93_RS14260 or Q93_RS10785) and (Q93_RS10785 or Q93_RS14260 or Q93_RS07460)
   MetaNetX MNXR27756

24. L-arabinose transport via ABC system (ARBabc), EC 3.6.3.17
   L-arabinose [extracellular space] + ATP [cytosol] + H2O [cytosol] -> ADP [cytosol] + L-arabinose [cytosol] + H+ [cytosol] + phosphate [cytosol]
   Genes: (Q93_RS06090 and Q93_RS06085 and Q93_RS06080) or Q93_RS16040
   MetaNetX MNXR774

25. L-arginine transport via ABC system (ARGabc), EC 3.6.3.21
   L-arginine [extracellular space] + ATP [cytosol] + H2O [cytosol] -> ADP [cytosol] + L-arginine [cytosol] + H+ [cytosol] + phosphate [cytosol]
   Genes: 1151186.3.1609_30.peg or 1151186.3.2487_30.peg
   MetaNetX MNXR785

26. Y+Lat2 Utilized Transport (r1667)
   L-arginine [extracellular space] + Ornithine [cytosol] <-> L-arginine [cytosol] + Ornithine [extracellular space]
   Genes: 1151186.3.2591.peg
   MetaNetX MNXR30738

27. L arginine transport in via proton symport (ARGt2)
   L-arginine [extracellular space] + H+ [extracellular space] -> L-arginine [cytosol] + H+ [cytosol]
   MetaNetX MNXR786

28. arsenobetaine transport in via ABC system (ARSENBabc)
   Arsenobetaine [extracellular space] + ATP [cytosol] + H2O [cytosol] -> ADP [cytosol] + Arsenobetaine [cytosol] + H+ [cytosol] + phosphate [cytosol]
   Genes: Q93_RS07655 and Q93_RS07660 and Q93_RS07660
   MetaNetX MNXR79898

29. L-asparagine reversible transport via proton symport (ASNt2r)
   L-asparagine [extracellular space] + H+ [extracellular space] <-> L-asparagine [cytosol] + H+ [cytosol]
   MetaNetX MNXR849

30. L-aspartate reversible transport via proton symport (ASPt2r)
   L-aspartate [extracellular space] + H+ [extracellular space] <-> L-aspartate [cytosol] + H+ [cytosol]
   MetaNetX MNXR873

31. Calcium transport via proton antiport, irreversible (CAt4i)
   calcium(2+) [extracellular space] + H+ [cytosol] -> calcium(2+) [cytosol] + H+ [extracellular space]
   MetaNetX MNXR1036

32. Cob(1)alamin transport via ABC system (CBL1abc), EC 3.6.3.33
   ATP [cytosol] + Cob(I)alamin [extracellular space] + H2O [cytosol] -> ADP [cytosol] + Cob(I)alamin [cytosol] + H+ [cytosol] + phosphate [cytosol]
   Genes: unknown gene and Q93_RS14415 and Q93_RS14410 and Q93_RS14405
   MetaNetX MNXR81871

33. Cob(II)alamin transport via ABC system (CBL2abc)
   ATP [cytosol] + Cob(II)alamin [extracellular space] + H2O [cytosol] -> ADP [cytosol] + Cob(II)alamin [cytosol] + H+ [cytosol] + phosphate [cytosol]
   Genes: Q93_RS14405 and Q93_RS14410 and Q93_RS14415
   MetaNetX MNXR79901

34. cadmium transport out via ABC system (CD2abc1), EC 3.6.3.3, 3.6.3.46
   ATP [cytosol] + Cadmium [cytosol] + H2O [cytosol] -> ADP [cytosol] + Cadmium [extracellular space] + H+ [cytosol] + phosphate [cytosol]
   Genes: Q93_RS16350 or Q93_RS13235 or Q93_RS16870 or Q93_RS07585
   MetaNetX MNXR19981

35. cellobiose transport via PEPPyr PTS (CELBpts)
   cellobiose [extracellular space] + Phosphoenolpyruvate [cytosol] -> 6-Phospho-beta-D-glucosyl-(1,4)-D-glucose [cytosol] + Pyruvate [cytosol]
   Genes: (Q93_RS15645 and (Q93_RS10680 or Q93_RS15640 or Q93_RS06255 or Q93_RS12055 or Q93_RS16520 or Q93_RS15670 or Q93_RS04265 or Q93_RS13890)) or (Q93_RS15650 or Q93_RS12050 or Q93_RS15025 or Q93_RS15675)
   MetaNetX MNXR66727

36. L-cysteinylglycine transport via ABC system (CGLYabc)
   ATP [cytosol] + L-cysteinylglycine [extracellular space] + H2O [cytosol] -> ADP [cytosol] + L-cysteinylglycine [cytosol] + H+ [cytosol] + phosphate [cytosol]
   Genes: (Q93_RS16170 or Q93_RS08350) or (Q93_RS16180 or Q93_RS08360) or (Q93_RS08345 or Q93_RS16175) or (Q93_RS16195 or Q93_RS17695 or Q93_RS16645 or Q93_RS19325 or Q93_RS15130 or Q93_RS10040 or Q93_RS13820 or Q93_RS08670 or Q93_RS11585 or Q93_RS08365 or Q93_RS17690 or Q93_RS08480 or Q93_RS11345)
   MetaNetX MNXR1130

37. choline transport via ABC system (CHLabc)
   ATP [cytosol] + Choline [extracellular space] + H2O [cytosol] -> ADP [cytosol] + Choline [cytosol] + H+ [cytosol] + phosphate [cytosol]
   Genes: Q93_RS16395 and Q93_RS16390 and Q93_RS16400 and Q93_RS16385
   MetaNetX MNXR1145

38. Choline ABC transport (CHOLabc)
   ATP [cytosol] + Choline sulfate [extracellular space] + H2O [cytosol] -> ADP [cytosol] + Choline sulfate [cytosol] + H+ [cytosol] + phosphate [cytosol]
   Genes: Q93_RS16385 and Q93_RS16390 and Q93_RS16400 and Q93_RS16395
   MetaNetX MNXR1157

39. citrate transport in via proton symport (CITt2)
   Citrate [extracellular space] + H+ [extracellular space] -> Citrate [cytosol] + H+ [cytosol]

40. CO2 Transporter via Diffusion (CO2t)
   CO2 [extracellular space] <-> CO2 [cytosol]
   MetaNetX MNXR96810

41. cobalt transport in/out via permease (no H+) (COBALTt5)
   Co2+ [cytosol] <-> Co2+ [extracellular space]
   Genes: Q93_RS15800
   MetaNetX MNXR82021

42. L-carnitine transport via ABC system (CRNabc)
   ATP [cytosol] + L-Carnitine [extracellular space] + H2O [cytosol] -> ADP [cytosol] + L-Carnitine [cytosol] + H+ [cytosol] + phosphate [cytosol]
   Genes: Q93_RS16385 and Q93_RS16400 and Q93_RS16390 and Q93_RS16395
   MetaNetX MNXR93923

43. cytosine transport in via proton symport (CSNt2)
   cytosine [extracellular space] + H+ [extracellular space] -> cytosine [cytosol] + H+ [cytosol]
   Genes: Q93_RS20340

44. Crotono-betaine ABC transport (CTBTabc)
   ATP [cytosol] + crotonobetaine [extracellular space] + H2O [cytosol] -> ADP [cytosol] + crotonobetaine [cytosol] + H+ [cytosol] + phosphate [cytosol]
   Genes: Q93_RS07660 and Q93_RS07655 and Q93_RS07660
   MetaNetX MNXR1315

45. L-cysteine reversible transport via proton symport (CYSt2r)
   L-cysteine [extracellular space] + H+ [extracellular space] <-> L-cysteine [cytosol] + H+ [cytosol]

46. Gemcitabine (2,2-difluorodeoxycytidine) Purine nucleoside ABC transporter (DFDCYTDabc)
   ATP [cytosol] + Gemcitabine [extracellular space] + H2O [cytosol] -> ADP [cytosol] + Gemcitabine [cytosol] + H+ [cytosol] + phosphate [cytosol]
   Genes: 1151186.3.2546_25.peg or 1151186.3.2547_24.peg or 1151186.3.2548_23.peg or 1151186.3.2549_22.peg or 1151186.3.2550_22.peg

47. 2,2-Difluorodeoxyuridine export (DFDURIte)
   2,2-Difluorodeoxyuridine [cytosol] -> 2,2-Difluorodeoxyuridine [extracellular space]
   Genes: 1151186.3.2546_25.peg or 1151186.3.2547_24.peg or 1151186.3.2548_23.peg or 1151186.3.2549_22.peg or 1151186.3.2550_22.peg

48. L-Dopa/Dopamine antiport (DOPA34DHPHEt)
   L-dopa [extracellular space] + Dopamine [cytosol] <-> L-dopa [cytosol] + Dopamine [extracellular space]
   Genes: 1151186.3.1861.peg

49. L-Dopa/Dopamine antiport via Na+ and proton (DOPA34DHPHEt6)
   L-dopa [extracellular space] + Dopamine [cytosol] + H+ [cytosol] + Sodium [extracellular space] <-> L-dopa [cytosol] + Dopamine [extracellular space] + H+ [extracellular space] + Sodium [cytosol]
   Genes: 1151186.3.1860.peg

50. Deoxyribose transport via ABC system (DRIBabc)
   ATP [cytosol] + 2-deoxy-D-ribose [extracellular space] + H2O [cytosol] -> ADP [cytosol] + 2-deoxy-D-ribose [cytosol] + H+ [cytosol] + phosphate [cytosol]
   Genes: unknown genes and Q93_RS09055 and unknown gene
   MetaNetX MNXR53371

51. Ethanolamine transport in via proton symport (ETHAt2)
   Ethanolamine [extracellular space] + H+ [extracellular space] -> Ethanolamine [cytosol] + H+ [cytosol]
   Genes: Q93_RS14315
   MetaNetX MNXR1925

52. ethanol reversible transport via proton symport (ETOHt2r)
   Ethanol [extracellular space] + H+ [extracellular space] <-> Ethanol [cytosol] + H+ [cytosol]

53. 5-fluorocytosine transport via Faciliated Diffusion (FCSNt)
   5-Fluorocytosine [extracellular space] <-> 5-Fluorocytosine [cytosol]

54. iron (II) transport via ABC system (FE2abc)
   ATP [cytosol] + Fe2+ [extracellular space] + H2O [cytosol] -> ADP [cytosol] + Fe2+ [cytosol] + H+ [cytosol] + phosphate [cytosol]
   Genes: Q93_RS18280
   MetaNetX MNXR2211

55. iron (III) transport via ABC system (FE3abc), EC 3.6.3.30
   ATP [cytosol] + Fe3+ [extracellular space] + H2O [cytosol] -> ADP [cytosol] + Fe3+ [cytosol] + H+ [cytosol] + phosphate [cytosol]
   MetaNetX MNXR2227

56. Ferrichrome transport via ABC module (FECRMabc)
   ATP [cytosol] + Ferrichrome [extracellular space] + H2O [cytosol] -> ADP [cytosol] + Ferrichrome [cytosol] + H+ [cytosol] + phosphate [cytosol]
   Genes: (Q93_RS08475 and (Q93_RS08465 or Q93_RS08460) and Q93_RS08470) or unknown genes and Q93_RS09575 and unknown gene)
   MetaNetX MNXR2233

57. Folate Transport by ABCa11 (FOLABCCte)
   ATP [cytosol] + Folate [cytosol] + H2O [cytosol] -> ADP [cytosol] + Folate [extracellular space] + H+ [cytosol] + phosphate [cytosol]
   Genes: 1151186.3.1563_25.peg

58. Folate secretion (FOLte)
   Folate [cytosol] -> Folate [extracellular space]

59. formate transport in via proton symport (FORt2r)
   Formate [extracellular space] + H+ [extracellular space] <-> Formate [cytosol] + H+ [cytosol]
   Genes: Q93_RS08530 or Q93_RS13165
   MetaNetX MNXR2278

60. D-fructose transport via PEP:Pyr PTS (FRUpts)
   D-Fructose [extracellular space] + Phosphoenolpyruvate [cytosol] -> D-Fructose 1-phosphate [cytosol] + Pyruvate [cytosol]
   Genes: unknown gene and Q93_RS17065 and Q93_RS17065 and Q93_RS17065 and Q93_RS17095
   MetaNetX MNXR82881

61. Transport of D-Fructose via Uniport (FRUt1r)
   D-Fructose [extracellular space] <-> D-Fructose [cytosol]
   MetaNetX MNXR99663

62. Galactitol transport via PEP:Pyr PTS (GALTpts)
   galactitol [extracellular space] + Phosphoenolpyruvate [cytosol] -> Galactitol 1-phosphate [cytosol] + Pyruvate [cytosol]
   Genes: Q93_RS17790 and unknown gene and Q93_RS17095 and Q93_RS17795 and Q93_RS17800
   MetaNetX MNXR2532

63. D-galactose transport via ABC system (GALabc), EC 3.6.3.17
   ATP [cytosol] + D-Galactose [extracellular space] + H2O [cytosol] -> ADP [cytosol] + D-Galactose [cytosol] + H+ [cytosol] + phosphate [cytosol]
   MetaNetX MNXR50923

64. Galactose Transport (Uniport) (GALt1r)
   D-Galactose [extracellular space] <-> D-Galactose [cytosol]
   MetaNetX MNXR100025

65. D-glucosamine transport via PEP:Pyr PTS (GAMpts)
   D-Glucosamine [extracellular space] + Phosphoenolpyruvate [cytosol] -> D-Glucosamine 6-phosphate [cytosol] + Pyruvate [cytosol]
   Genes: unknown gene and Q93_RS17095
   MetaNetX MNXR2545

66. gbbtn[c] ABC transport (GBBTNabc)
   ATP [cytosol] + gamma-butyrobetaine [extracellular space] + H2O [cytosol] -> ADP [cytosol] + gamma-butyrobetaine [cytosol] + H+ [cytosol] + phosphate [cytosol]
   Genes: Q93_RS07660 and Q93_RS07655 and Q93_RS07660
   MetaNetX MNXR93926

67. D-gluconate transport via proton symport, reversible (GLCNt2r)
   D-gluconate [extracellular space] + H+ [extracellular space] <-> D-gluconate [cytosol] + H+ [cytosol]
   MetaNetX MNXR2667

68. D-glucose transport via ABC system (GLCabc), EC 3.6.3.17
   ATP [cytosol] + D-glucose [extracellular space] + H2O [cytosol] -> ADP [cytosol] + D-glucose [cytosol] + H+ [cytosol] + phosphate [cytosol]
   Genes: (Q93_RS06080 and Q93_RS06085 and Q93_RS06090) or Q93_RS16040
   MetaNetX MNXR93922

69. D-glucose transport via PEP:Pyr PTS (GLCpts)
   D-glucose [extracellular space] + Phosphoenolpyruvate [cytosol] -> D-Glucose 6-phosphate [cytosol] + Pyruvate [cytosol]
   Genes: (Q93_RS06865 and unknown genes or (Q93_RS17095 and unknown genes and Q93_RS06865) or ((Q93_RS10205 or Q93_RS15945) and (Q93_RS15945 or Q93_RS10205))
   MetaNetX MNXR93928

70. L-glutamine transport via ABC system (GLNabc), EC 3.6.3.21
   ATP [cytosol] + L-glutamine [extracellular space] + H2O [cytosol] -> ADP [cytosol] + L-glutamine [cytosol] + H+ [cytosol] + phosphate [cytosol]
   Genes: 1151186.3.1338_24.peg
   MetaNetX MNXR2704

71. L-glutamate transport via proton symport, reversible (GLUt2r)
   L-glutamate [extracellular space] + H+ [extracellular space] <-> L-glutamate [cytosol] + H+ [cytosol]
   Genes: Q93_RS18700
   MetaNetX MNXR31615

72. Glycyl-L-asparagine transport via ABC system (GLYASNabc)
   ATP [cytosol] + Glycyl-L-asparagine [extracellular space] + H2O [cytosol] -> ADP [cytosol] + Glycyl-L-asparagine [cytosol] + H+ [cytosol] + phosphate [cytosol]
   Genes: (Q93_RS08350 or Q93_RS16170) or (Q93_RS16180 or Q93_RS08360) or (Q93_RS08345 or Q93_RS16175) or (Q93_RS15130 or Q93_RS16645 or Q93_RS19325 or Q93_RS10040 or Q93_RS17695 or Q93_RS16195 or Q93_RS11585 or Q93_RS08480 or Q93_RS17690 or Q93_RS11345 or Q93_RS08365 or Q93_RS13820 or Q93_RS08670)
   MetaNetX MNXR66738

73. Glycyl-L-aspartate transport via ABC system (GLYASPabc)
   ATP [cytosol] + Glycyl-L-aspartate [extracellular space] + H2O [cytosol] -> ADP [cytosol] + Glycyl-L-aspartate [cytosol] + H+ [cytosol] + phosphate [cytosol]
   Genes: (Q93_RS16170 or Q93_RS08350) or (Q93_RS08360 or Q93_RS16180) or (Q93_RS08345 or Q93_RS16175) or (Q93_RS15130 or Q93_RS16645 or Q93_RS19325 or Q93_RS10040 or Q93_RS17695 or Q93_RS16195 or Q93_RS11585 or Q93_RS11345 or Q93_RS08480 or Q93_RS17690 or Q93_RS08365 or Q93_RS13820 or Q93_RS08670)
   MetaNetX MNXR66732

74. Glycine betaine transport via ABC system (GLYBabc)
   ATP [cytosol] + glycine betaine [extracellular space] + H2O [cytosol] -> ADP [cytosol] + glycine betaine [cytosol] + H+ [cytosol] + phosphate [cytosol]
   Genes: (Q93_RS07660 and Q93_RS07660 and Q93_RS07655) or Q93_RS17275 or Q93_RS17270 or Q93_RS07655
   MetaNetX MNXR2744

75. Gly-Cys ABC transporter (GLYCYSabc)
   ATP [cytosol] + Gly-Cys [extracellular space] + H2O [cytosol] -> ADP [cytosol] + Gly-Cys [cytosol] + H+ [cytosol] + phosphate [cytosol]
   Genes: (Q93_RS16170 or Q93_RS08350) or (Q93_RS16180 or Q93_RS08360) or (Q93_RS08345 or Q93_RS16175) or (Q93_RS11345 or Q93_RS08480 or Q93_RS17690 or Q93_RS08365 or Q93_RS11585 or Q93_RS08670 or Q93_RS13820 or Q93_RS10040 or Q93_RS15130 or Q93_RS19325 or Q93_RS16645 or Q93_RS17695 or Q93_RS16195)
   MetaNetX MNXR29608

76. Glycerol Transport via Channel (GLYCt)
   Glycerol [cytosol] <-> Glycerol [extracellular space]
   Genes: Q93_RS04645 or Q93_RS04155
   MetaNetX MNXR100343

77. Glycyl-L-glutamine transport via ABC system (GLYGLNabc)
   ATP [cytosol] + Glycyl-L-glutamine [extracellular space] + H2O [cytosol] -> ADP [cytosol] + Glycyl-L-glutamine [cytosol] + H+ [cytosol] + phosphate [cytosol]
   Genes: (Q93_RS08350 or Q93_RS16170) or (Q93_RS16180 or Q93_RS08360) or (Q93_RS08345 or Q93_RS16175) or (Q93_RS08670 or Q93_RS13820 or Q93_RS08365 or Q93_RS08480 or Q93_RS17690 or Q93_RS11345 or Q93_RS11585 or Q93_RS16195 or Q93_RS17695 or Q93_RS10040 or Q93_RS19325 or Q93_RS16645 or Q93_RS15130)
   MetaNetX MNXR66739

78. Glycyl-L-glutamate transport via ABC system (GLYGLUabc)
   ATP [cytosol] + Glycyl-L-glutamate [extracellular space] + H2O [cytosol] -> ADP [cytosol] + Glycyl-L-glutamate [cytosol] + H+ [cytosol] + phosphate [cytosol]
   Genes: (Q93_RS16170 or Q93_RS08350) or (Q93_RS16180 or Q93_RS08360) or (Q93_RS16175 or Q93_RS08345) or (Q93_RS17695 or Q93_RS16195 or Q93_RS15130 or Q93_RS16645 or Q93_RS19325 or Q93_RS10040 or Q93_RS13820 or Q93_RS08670 or Q93_RS11585 or Q93_RS11345 or Q93_RS08480 or Q93_RS17690 or Q93_RS08365)
   MetaNetX MNXR66729

79. Transport of Glycylleucine by the Apical Pept1 Amino Acid Transporters (GLYLEUPEPT1tc)
   Glycylleucine [extracellular space] + H+ [extracellular space] -> Glycylleucine [cytosol] + H+ [cytosol]
   Genes: (Q93_RS16170 or Q93_RS08350) or (Q93_RS08360 or Q93_RS16180) or (Q93_RS16175 or Q93_RS08345) or (Q93_RS08365 or Q93_RS17690 or Q93_RS08480 or Q93_RS11345 or Q93_RS11585 or Q93_RS08670 or Q93_RS13820 or Q93_RS10040 or Q93_RS19325 or Q93_RS16645 or Q93_RS15130 or Q93_RS16195 or Q93_RS17695)
   MetaNetX MNXR100350

80. Glycyl-L-methionine transport via ABC system (GLYMETabc)
   ATP [cytosol] + Glycyl-L-methionine [extracellular space] + H2O [cytosol] -> ADP [cytosol] + Glycyl-L-methionine [cytosol] + H+ [cytosol] + phosphate [cytosol]
   Genes: (Q93_RS08350 or Q93_RS16170) or (Q93_RS16180 or Q93_RS08360) or (Q93_RS16175 or Q93_RS08345) or (Q93_RS08365 or Q93_RS08480 or Q93_RS11345 or Q93_RS17690 or Q93_RS11585 or Q93_RS08670 or Q93_RS13820 or Q93_RS10040 or Q93_RS16645 or Q93_RS19325 or Q93_RS15130 or Q93_RS16195 or Q93_RS17695)
   MetaNetX MNXR66730